A KEGG organism pathway
Organism: Paraburkholderia ginsengisoli (Prokaryotes > Bacteria > Betaproteobacteria > Paraburkholderia) (part 4 of 10)
Derived from the reference map by orthology, which does not show that the pathway is active here.

Reaction sequence 47
4) 2-Dehydro-3-deoxy-6-phospho-D-gluconate <=> D-Glyceraldehyde 3-phosphate + Pyruvate (R05605, EC 4.1.2.14). Catalysed by 2-dehydro-3-deoxyphosphogluconate aldolase / (4S)-4-hydroxy-2-oxoglutarate aldolase: eda (I6I06_14560).

Reaction sequence 48
1) Sulfate <=> Adenylyl sulfate. ATP + Sulfate <=> Diphosphate + Adenylyl sulfate (R00529, EC 2.7.7.4). Catalysed by sulfate adenylyltransferase subunit 1: I6I06_08140; sulfate adenylyltransferase subunit 2: cysD (I6I06_08145), cysD (I6I06_29210).
2) Adenylyl sulfate <=> 3'-Phosphoadenylyl sulfate. ATP + Adenylyl sulfate <=> ADP + 3'-Phosphoadenylyl sulfate (R00509, EC 2.7.1.25). Catalysed by adenylylsulfate kinase: cysC (I6I06_08590), cysC (I6I06_21875), cysC (I6I06_29200).
3) 3'-Phosphoadenylyl sulfate <=> Sulfite. Thioredoxin + 3'-Phosphoadenylyl sulfate <=> Thioredoxin disulfide + Sulfite + Adenosine 3',5'-bisphosphate (R02021, EC 1.8.4.8). Catalysed by phosphoadenosine phosphosulfate reductase: I6I06_08150.
4) Sulfite <=> Hydrogen sulfide. Hydrogen sulfide + 3 NADP+ + 3 H2O <=> Sulfite + 3 NADPH + 3 H+ (R00858, EC 1.8.1.2). Catalysed by sulfite reductase (NADPH) flavoprotein alpha-component: I6I06_04090; sulfite reductase (NADPH) hemoprotein beta-component: I6I06_08160.

Reaction sequence 49
1) alpha-D-Glucose <=> alpha-D-Glucose 6-phosphate. ATP + alpha-D-Glucose <=> ADP + alpha-D-Glucose 6-phosphate (R01786, EC 2.7.1.2). Catalysed by glucokinase: I6I06_07915. Alternatively: Polyphosphate + alpha-D-Glucose <=> Polyphosphate + alpha-D-Glucose 6-phosphate (R02189, EC 2.7.1.63). Catalysed by polyphosphate glucokinase: I6I06_27670.
2) alpha-D-Glucose 6-phosphate <=> D-Glucose 1-phosphate. D-Glucose 1-phosphate <=> alpha-D-Glucose 6-phosphate (R00959, EC 5.4.2.2). Catalysed by phosphomannomutase / phosphoglucomutase: I6I06_08350.
3) D-Glucose 1-phosphate <=> UDP-glucose. UTP + D-Glucose 1-phosphate <=> Diphosphate + UDP-glucose (R00289, EC 2.7.7.9). Catalysed by UTP--glucose-1-phosphate uridylyltransferase: galU (I6I06_00780), galU (I6I06_04135), galU (I6I06_20420).

Reaction sequence 50
1) Glycine + Lipoylprotein <=> [Protein]-S8-aminomethyldihydrolipoyllysine + CO2 (R03425, EC 1.4.4.2). Catalysed by glycine cleavage system P protein (glycine dehydrogenase): gcvP (I6I06_11835).
2) [Protein]-S8-aminomethyldihydrolipoyllysine + Tetrahydrofolate <=> Dihydrolipoylprotein + 5,10-Methylenetetrahydrofolate + Ammonia (R04125, EC 2.1.2.10). Catalysed by glycine cleavage system T protein (aminomethyltransferase): gcvT (I6I06_11845).
3) Dihydrolipoylprotein <=> Lipoylprotein. Dihydrolipoylprotein + NAD+ <=> Lipoylprotein + NADH + H+ (R03815, EC 1.8.1.4). Catalysed by dihydrolipoyl dehydrogenase: lpdA.
4) From the substrate of step 2: Glycine + Tetrahydrofolate <=> Ammonia + 5,10-Methylenetetrahydrofolate. Glycine + Tetrahydrofolate + NAD+ <=> 5,10-Methylenetetrahydrofolate + Ammonia + CO2 + NADH + H+ (R01221, EC 1.4.1.27). Catalysed by glycine cleavage system P protein (glycine dehydrogenase): gcvP; dihydrolipoyl dehydrogenase: lpdA; glycine cleavage system T protein (aminomethyltransferase): gcvT; glycine cleavage system H protein: gcvH (I6I06_11840).

Reaction sequence 51
1) Catechol <=> cis,cis-Muconate. Catechol + Oxygen <=> cis,cis-Muconate (R00817, EC 1.13.11.1). Catalysed by catechol 1,2-dioxygenase: catA (I6I06_03860), catA (I6I06_20430).
2) cis,cis-Muconate <=> (S)-5-Oxo-2,5-dihydrofuran-2-acetate (R06989, EC 5.5.1.1). Catalysed by muconate cycloisomerase: I6I06_03855.
3) (S)-5-Oxo-2,5-dihydrofuran-2-acetate <=> 2-Oxo-2,3-dihydrofuran-5-acetate (R06990, EC 5.3.3.4). Catalysed by muconolactone D-isomerase: catC (I6I06_03865), catC (I6I06_18195).
4) 2-Oxo-2,3-dihydrofuran-5-acetate <=> 3-Oxoadipate. 2-Oxo-2,3-dihydrofuran-5-acetate + H2O <=> 3-Oxoadipate (R02991, EC 3.1.1.24). Catalysed by 3-oxoadipate enol-lactonase: I6I06_10290, I6I06_23325, pcaD (I6I06_26140).

Reaction sequence 52
1) 3-Methyl-2-oxobutanoic acid + Acetyl-CoA <=> alpha-Isopropylmalate. alpha-Isopropylmalate + CoA <=> Acetyl-CoA + 3-Methyl-2-oxobutanoic acid + H2O (R01213, EC 2.3.3.13). Catalysed by 2-isopropylmalate synthase: leuA (I6I06_01145), I6I06_06830.
2) alpha-Isopropylmalate => (2R,3S)-3-Isopropylmalate. alpha-Isopropylmalate <=> 2-Isopropylmaleate + H2O (R03968, EC 4.2.1.33). Catalysed by 3-isopropylmalate/(R)-2-methylmalate dehydratase large subunit: leuC (I6I06_17245), leuC (I6I06_22340), I6I06_24740; 3-isopropylmalate/(R)-2-methylmalate dehydratase small subunit: leuD (I6I06_17255), leuD (I6I06_22345). Then: (2R,3S)-3-Isopropylmalate <=> 2-Isopropylmaleate + H2O (R04001, EC 4.2.1.33). Catalysed by 3-isopropylmalate/(R)-2-methylmalate dehydratase large subunit: leuC, I6I06_24740; 3-isopropylmalate/(R)-2-methylmalate dehydratase small subunit: leuD.
3) (2R,3S)-3-Isopropylmalate <=> 4-Methyl-2-oxopentanoate. (2R,3S)-3-Isopropylmalate + NAD+ <=> (2S)-2-Isopropyl-3-oxosuccinate + NADH + H+ (R04426, EC 1.1.1.85). Catalysed by 3-isopropylmalate dehydrogenase: leuB (I6I06_17260). Then: 4-Methyl-2-oxopentanoate + CO2 <=> (2S)-2-Isopropyl-3-oxosuccinate (R01652). Non-enzymatic.

Reaction sequence 53 (genes listed for only part of it)
1) Acetyl-CoA <=> Malonyl-CoA. ATP + Acetyl-CoA + HCO3- <=> ADP + Orthophosphate + Malonyl-CoA (R00742, EC 6.4.1.2). Catalysed by acetyl-CoA carboxylase, biotin carboxylase subunit: I6I06_02545, accC (I6I06_14295); acetyl-CoA carboxylase carboxyl transferase subunit alpha: I6I06_01985; acetyl-CoA carboxylase carboxyl transferase subunit beta: I6I06_17305; acetyl-CoA carboxylase biotin carboxyl carrier protein: I6I06_14300.
2) Malonyl-CoA <=> Malonyl-[acyl-carrier protein]. Malonyl-CoA + Acyl-carrier protein <=> CoA + Malonyl-[acyl-carrier protein] (R01626, EC 2.3.1.39). Catalysed by [acyl-carrier-protein] S-malonyltransferase: fabD (I6I06_00215).
3) From the substrate of step 1: Acetyl-CoA <=> Acetyl-[acyl-carrier protein]. Reaction R01624. No gene is listed for this step.
4) Acetyl-[acyl-carrier protein] + Malonyl-[acyl-carrier protein] <=> Acetoacetyl-[acp]. Reaction R04355 (I6I06_16280, I6I06_16300, fabF, I6I06_16295), as in step 1 of reaction sequence 1.
- Alternative to steps 3-4: Acetyl-CoA + Malonyl-[acyl-carrier protein] <=> Acetoacetyl-[acp]. Acetyl-CoA + Malonyl-[acyl-carrier protein] <=> Acetoacetyl-[acp] + CoA + CO2 (R10707, EC 2.3.1.180). Catalysed by 3-oxoacyl-[acyl-carrier-protein] synthase III: I6I06_00210.

Reaction sequence 54
1) D-Glucose 1-phosphate <=> dTDP-glucose. dTTP + D-Glucose 1-phosphate <=> Diphosphate + dTDP-glucose (R02328, EC 2.7.7.24). Catalysed by glucose-1-phosphate thymidylyltransferase: rfbA (I6I06_08520).
2) dTDP-glucose <=> dTDP-4-oxo-6-deoxy-D-glucose. dTDP-glucose <=> dTDP-4-oxo-6-deoxy-D-glucose + H2O (R06513, EC 4.2.1.46). Catalysed by dTDP-glucose 4,6-dehydratase: rfbB (I6I06_08525).
3) dTDP-4-oxo-6-deoxy-D-glucose <=> dTDP-4-dehydro-beta-L-rhamnose (R06514, EC 5.1.3.13). Catalysed by dTDP-4-dehydrorhamnose 3,5-epimerase: rfbC (I6I06_06205), rfbC (I6I06_08515).
4) dTDP-4-dehydro-beta-L-rhamnose <=> dTDP-L-rhamnose. dTDP-L-rhamnose + NADP+ <=> dTDP-4-dehydro-beta-L-rhamnose + NADPH + H+ (R02777, EC 1.1.1.133). Catalysed by dTDP-4-dehydrorhamnose reductase: I6I06_06555, rfbD (I6I06_08510).

Reaction sequence 55
1) Octanoyl-[acp] <=> [Lipoyl-carrier protein E2]-N6-octanoyl-L-lysine. Octanoyl-[acp] + Lipoyl-carrier protein E2 <=> [Lipoyl-carrier protein E2]-N6-octanoyl-L-lysine + Acyl-carrier protein (R12427, EC 2.3.1.181). Catalysed by lipoyl(octanoyl) transferase: lipB (I6I06_10170).
2) [Lipoyl-carrier protein E2]-N6-octanoyl-L-lysine <=> Enzyme N6-(dihydrolipoyl)lysine. [Lipoyl-carrier protein E2]-N6-octanoyl-L-lysine + [Fe-S] cluster scaffold protein carrying a [4Fe-4S]2+ cluster + 2 S-Adenosyl-L-methionine + 2 Reduced [2Fe-2S] ferredoxin + 8 H+ <=> Enzyme N6-(dihydrolipoyl)lysine + [Fe-S] cluster scaffold protein + 2 Hydrogen sulfide + 4 Fe2+ + 2 L-Methionine + 2 5'-Deoxyadenosine + 2 Oxidized [2Fe-2S] ferredoxin (R12423, EC 2.8.1.8). Catalysed by lipoyl synthase: lipA (I6I06_10165).
3) From the substrate of step 1: Octanoyl-[acp] <=> [Glycine cleavage system H]-N6-octanoyl-L-lysine. Octanoyl-[acp] + Glycine cleavage system H <=> [Glycine cleavage system H]-N6-octanoyl-L-lysine + Acyl-carrier protein (R12428, EC 2.3.1.181). Catalysed by lipoyl(octanoyl) transferase: lipB.
4) [Glycine cleavage system H]-N6-octanoyl-L-lysine <=> Dihydrolipoylprotein. [Glycine cleavage system H]-N6-octanoyl-L-lysine + [Fe-S] cluster scaffold protein carrying a [4Fe-4S]2+ cluster + 2 S-Adenosyl-L-methionine + 2 Reduced [2Fe-2S] ferredoxin + 8 H+ <=> Dihydrolipoylprotein + [Fe-S] cluster scaffold protein + 2 Hydrogen sulfide + 4 Fe2+ + 2 L-Methionine + 2 5'-Deoxyadenosine + 2 Oxidized [2Fe-2S] ferredoxin (R12424, EC 2.8.1.8). Catalysed by lipoyl synthase: lipA.

Reaction sequence 56
1) Hydroxyproline <=> cis-4-Hydroxy-D-proline (R03296, EC 5.1.1.8). Catalysed by 4-hydroxyproline epimerase: I6I06_25200.
2) cis-4-Hydroxy-D-proline <=> 1-Pyrroline-4-hydroxy-2-carboxylate. cis-4-Hydroxy-D-proline + Acceptor <=> 1-Pyrroline-4-hydroxy-2-carboxylate + Reduced acceptor (R11428, EC 1.5.99.-). Catalysed by D-hydroxyproline dehydrogenase subunit beta: I6I06_25195; D-hydroxyproline dehydrogenase subunit alpha: I6I06_25185; D-hydroxyproline dehydrogenase subunit gamma: I6I06_23505, I6I06_25190, I6I06_26565.
3) 1-Pyrroline-4-hydroxy-2-carboxylate <=> 2,5-Dioxopentanoate. 1-Pyrroline-4-hydroxy-2-carboxylate + H2O <=> 2,5-Dioxopentanoate + Ammonia (R02280, EC 3.5.4.22). Catalysed by 1-pyrroline-4-hydroxy-2-carboxylate deaminase: I6I06_25205.
4) 2,5-Dioxopentanoate <=> 2-Oxoglutarate. 2,5-Dioxopentanoate + NADP+ + H2O <=> 2-Oxoglutarate + NADPH + H+ (R00264, EC 1.2.1.26, 1.2.1.3). Catalysed by aldehyde dehydrogenase (NAD+): I6I06_07635, I6I06_18545, I6I06_19210; 2,5-dioxopentanoate dehydrogenase: I6I06_21090.

Reaction sequence 57
1) GMP <=> Guanosine. GMP + H2O <=> Guanosine + Orthophosphate (R01227, EC 3.1.3.5). Catalysed by 5'-nucleotidase: I6I06_09535; 5'/3'-nucleotidase: surE.
2) Guanosine <=> Guanine. Guanosine + Orthophosphate <=> Guanine + alpha-D-Ribose 1-phosphate (R02147, EC 2.4.2.1). Catalysed by purine-nucleoside/S-methyl-5'-thioadenosine phosphorylase / adenosine deaminase: pgeF.
3) Guanine <=> Xanthine. Guanine + H2O <=> Xanthine + Ammonia (R01676, EC 3.5.4.3). Catalysed by guanine deaminase: guaD (I6I06_16320).
4) Xanthine <=> Urate. Reaction R02103 (I6I06_19310, I6I06_24655, I6I06_19315, I6I06_24650, xdhA, xdhB, I6I06_19320, I6I06_24645), as in step 1 of reaction sequence 30.

Reaction sequence 58
1) 1,6-Anhydro-N-acetyl-beta-muramate <=> N-Acetylmuramic acid 6-phosphate. ATP + 1,6-Anhydro-N-acetyl-beta-muramate + H2O <=> ADP + N-Acetylmuramic acid 6-phosphate (R12755, EC 2.7.1.170). Catalysed by anhydro-N-acetylmuramic acid kinase: I6I06_14650.
2) N-Acetylmuramic acid 6-phosphate <=> N-Acetylmuramate. N-Acetylmuramic acid 6-phosphate + H2O <=> N-Acetylmuramate + Orthophosphate (R11785, EC 3.1.3.105). Catalysed by N-acetyl-D-muramate 6-phosphate phosphatase: gph (I6I06_16570).
3) N-Acetylmuramate <=> N-Acetylmuramic acid alpha-1-phosphate. N-Acetylmuramate + ATP <=> N-Acetylmuramic acid alpha-1-phosphate + ADP (R11024, EC 2.7.1.221). Catalysed by N-acetylmuramate 1-kinase: I6I06_09385.
4) N-Acetylmuramic acid alpha-1-phosphate <=> UDP-N-acetylmuramate. N-Acetylmuramic acid alpha-1-phosphate + UTP <=> UDP-N-acetylmuramate + Diphosphate (R11025, EC 2.7.7.99). Catalysed by N-acetyl-alpha-D-muramate 1-phosphate uridylyltransferase: I6I06_09390.

Reaction sequence 59
1) 3-Phospho-D-glycerate <=> 3-Phosphonooxypyruvate. 3-Phospho-D-glycerate + NAD+ <=> 3-Phosphonooxypyruvate + NADH + H+ (R01513, EC 1.1.1.95). Catalysed by D-3-phosphoglycerate dehydrogenase / 2-oxoglutarate reductase: I6I06_11185.
2) 3-Phosphonooxypyruvate <=> O-Phospho-L-serine. O-Phospho-L-serine + 2-Oxoglutarate <=> 3-Phosphonooxypyruvate + L-Glutamate (R04173, EC 2.6.1.52). Catalysed by phosphoserine aminotransferase: serC (I6I06_16595).
3) O-Phospho-L-serine <=> L-Serine. O-Phospho-L-serine + H2O <=> L-Serine + Orthophosphate (R00582, EC 3.1.3.3). Catalysed by phosphoserine phosphatase: serB (I6I06_04645).

Reaction sequence 60
1) Chorismate <=> Prephenate (R01715, EC 5.4.99.5). Catalysed by chorismate mutase: I6I06_16085; chorismate mutase / prephenate dehydratase: pheA (I6I06_16600).
2) Prephenate <=> Phenylpyruvate. Prephenate <=> Phenylpyruvate + H2O + CO2 (R01373, EC 4.2.1.51, 4.2.1.91). Catalysed by cyclohexadienyl dehydratase: I6I06_11785; chorismate mutase / prephenate dehydratase: pheA.
3) Phenylpyruvate <=> L-Phenylalanine. L-Phenylalanine + 2-Oxoglutarate <=> Phenylpyruvate + L-Glutamate (R00694, EC 2.6.1.57, 2.6.1.9). Catalysed by histidinol-phosphate aminotransferase: I6I06_09820, I6I06_13615, I6I06_16605, I6I06_29075; aromatic-amino-acid transaminase: I6I06_06455, I6I06_23585.

Reaction sequence 61
1) L-Glutamate <=> L-Glutamyl 5-phosphate. ATP + L-Glutamate <=> ADP + L-Glutamyl 5-phosphate (R00239, EC 2.7.2.11). Catalysed by glutamate 5-kinase: I6I06_14200.
2) L-Glutamyl 5-phosphate <=> L-Glutamate 5-semialdehyde. L-Glutamate 5-semialdehyde + Orthophosphate + NADP+ <=> L-Glutamyl 5-phosphate + NADPH + H+ (R03313, EC 1.2.1.41). Catalysed by glutamate-5-semialdehyde dehydrogenase: I6I06_14540.
3) L-Glutamate 5-semialdehyde <=> (S)-1-Pyrroline-5-carboxylate. L-Glutamate 5-semialdehyde <=> (S)-1-Pyrroline-5-carboxylate + H2O (R03314). Non-enzymatic.
4) (S)-1-Pyrroline-5-carboxylate <=> L-Proline. L-Proline + NADP+ <=> (S)-1-Pyrroline-5-carboxylate + NADPH + H+ (R01251, EC 1.5.1.2). Catalysed by pyrroline-5-carboxylate reductase: I6I06_09155.

Reaction sequence 62
1) Triacylglycerol <=> 1,2-Diacyl-sn-glycerol. Triacylglycerol + H2O <=> 1,2-Diacyl-sn-glycerol + Fatty acid (R02250, EC 3.1.1.3). Catalysed by triacylglycerol lipase: I6I06_29385.
2) 1,2-Diacyl-sn-glycerol <=> 1-Acylglycerol. 1,2-Diacyl-sn-glycerol + H2O <=> 1-Acylglycerol + Fatty acid (R02687, EC 3.1.1.3). Catalysed by triacylglycerol lipase: I6I06_29385.
3) 1-Acylglycerol <=> Glycerol. 1-Acylglycerol + H2O <=> Glycerol + Fatty acid (R01351, EC 3.1.1.23). Catalysed by acylglycerol lipase: I6I06_16685.

Reaction sequence 63
1) Phosphatidate <=> CDP-diacylglycerol. CTP + Phosphatidate <=> Diphosphate + CDP-diacylglycerol (R01799, EC 2.7.7.41). Catalysed by phosphatidate cytidylyltransferase: I6I06_02870, I6I06_04000.
2) CDP-diacylglycerol <=> Phosphatidylserine. CDP-diacylglycerol + L-Serine <=> CMP + Phosphatidylserine (R01800, EC 2.7.8.8). Catalysed by CDP-diacylglycerol---serine O-phosphatidyltransferase: pssA (I6I06_06835).
3) Phosphatidylserine <=> Phosphatidylethanolamine. Phosphatidylserine <=> Phosphatidylethanolamine + CO2 (R02055, EC 4.1.1.65). Catalysed by phosphatidylserine decarboxylase: I6I06_06840.

Reaction sequence 64
1) Carbamoyl phosphate + L-Ornithine <=> L-Citrulline. Carbamoyl phosphate + L-Ornithine <=> Orthophosphate + L-Citrulline (R01398, EC 2.1.3.3). Catalysed by ornithine carbamoyltransferase: argF (I6I06_15380).
2) L-Citrulline + L-Aspartate <=> N-(L-Arginino)succinate. ATP + L-Citrulline + L-Aspartate <=> AMP + Diphosphate + N-(L-Arginino)succinate (R01954, EC 6.3.4.5). Catalysed by argininosuccinate synthase: I6I06_15375.
3) N-(L-Arginino)succinate <=> L-Arginine + Fumarate. N-(L-Arginino)succinate <=> Fumarate + L-Arginine (R01086, EC 4.3.2.1). Catalysed by argininosuccinate lyase: argH (I6I06_07730), I6I06_27300.

Reaction sequence 65
1) D-Fructose 6-phosphate <=> D-Mannose 6-phosphate. D-Mannose 6-phosphate <=> D-Fructose 6-phosphate (R00772, EC 5.3.1.8). Catalysed by mannose-1-phosphate guanylyltransferase / mannose-6-phosphate isomerase: I6I06_04245, I6I06_08445, I6I06_08720, I6I06_18700, I6I06_20300.
2) D-Mannose 6-phosphate <=> D-Mannose 1-phosphate (R01818, EC 5.4.2.8). Catalysed by phosphomannomutase / phosphoglucomutase: I6I06_08350.
3) D-Mannose 1-phosphate <=> GDP-mannose. GTP + D-Mannose 1-phosphate <=> Diphosphate + GDP-mannose (R00885, EC 2.7.7.13). Catalysed by mannose-1-phosphate guanylyltransferase / mannose-6-phosphate isomerase: I6I06_04245, I6I06_08445, I6I06_08720, I6I06_18700, I6I06_20300.

Reaction sequence 66
1) GDP-mannose <=> GDP-4-dehydro-6-deoxy-D-mannose. GDP-mannose <=> GDP-4-dehydro-6-deoxy-D-mannose + H2O (R00888, EC 4.2.1.47). Catalysed by GDPmannose 4,6-dehydratase: gmd (I6I06_04180), gmd (I6I06_08460), gmd (I6I06_08485).
2) GDP-4-dehydro-6-deoxy-D-mannose <=> GDP-6-deoxy-D-talose. GDP-6-deoxy-D-talose + NAD+ <=> GDP-4-dehydro-6-deoxy-D-mannose + NADH + H+ (R03396, EC 1.1.1.135). Catalysed by GDP-6-deoxy-D-talose 4-dehydrogenase: I6I06_08465, I6I06_08530. Alternatively: GDP-6-deoxy-D-talose + NADP+ <=> GDP-4-dehydro-6-deoxy-D-mannose + NADPH + H+ (R03398, EC 1.1.1.135). Catalysed by GDP-6-deoxy-D-talose 4-dehydrogenase: I6I06_08465, I6I06_08530.

Reaction sequence 67 (genes listed for only part of it)
1) Putrescine <=> N-Acetylputrescine. Reaction R01156. No gene is listed for this step.
2) N-Acetylputrescine <=> N4-Acetylaminobutanal. N-Acetylputrescine + H2O + Oxygen <=> N4-Acetylaminobutanal + Ammonia + Hydrogen peroxide (R04025, EC 1.4.3.4). Catalysed by monoamine oxidase: I6I06_23540.
3) N4-Acetylaminobutanal <=> 4-Acetamidobutanoate. N4-Acetylaminobutanal + NAD+ + H2O <=> 4-Acetamidobutanoate + NADH + H+ (R05050, EC 1.2.1.3). Catalysed by aldehyde dehydrogenase (NAD+): I6I06_07635, I6I06_18545, I6I06_19210.
4) 4-Acetamidobutanoate <=> 4-Aminobutanoate. Reaction R01987. No gene is listed for this step.

Reaction sequence 68
1) L-Glutamate <=> gamma-L-Glutamyl-L-cysteine. ATP + L-Glutamate + L-Cysteine <=> ADP + Orthophosphate + gamma-L-Glutamyl-L-cysteine (R00894, EC 6.3.2.2). Catalysed by glutamate---cysteine ligase: gshA (I6I06_10080), I6I06_11470; glutamate---cysteine ligase / carboxylate-amine ligase: I6I06_11590.
2) gamma-L-Glutamyl-L-cysteine <=> Glutathione. ATP + gamma-L-Glutamyl-L-cysteine + Glycine <=> ADP + Orthophosphate + Glutathione (R00497, EC 6.3.2.3). Catalysed by glutathione synthase: gshB (I6I06_10075).

Reaction sequence 69
1) Acetyl-CoA <=> Acetyl phosphate. Acetyl-CoA + Orthophosphate <=> CoA + Acetyl phosphate (R00230, EC 2.3.1.8). Catalysed by phosphate acetyltransferase: I6I06_26050.
2) Acetyl phosphate <=> Acetate. ATP + Acetate <=> ADP + Acetyl phosphate (R00315, EC 2.7.2.1). Catalysed by acetate kinase: I6I06_22930, I6I06_26055.

Reaction sequence 70
1) L-Proline <=> (S)-1-Pyrroline-5-carboxylate. L-Proline + Quinone <=> (S)-1-Pyrroline-5-carboxylate + Hydroquinone (R01253, EC 1.5.5.2). Catalysed by RHH-type transcriptional regulator, proline utilization regulon repressor / proline dehydrogenase / delta 1-pyrroline-5-carboxylate dehydrogenase: putA (I6I06_11810).
2) (S)-1-Pyrroline-5-carboxylate <=> L-Glutamate 5-semialdehyde. L-Glutamate 5-semialdehyde <=> (S)-1-Pyrroline-5-carboxylate + H2O (R03314). Non-enzymatic.
3) L-Glutamate 5-semialdehyde <=> L-Glutamate. L-Glutamate 5-semialdehyde + NADP+ + H2O <=> L-Glutamate + NADPH + H+ (R13148, EC 1.2.1.88). Catalysed by RHH-type transcriptional regulator, proline utilization regulon repressor / proline dehydrogenase / delta 1-pyrroline-5-carboxylate dehydrogenase: putA.

Reaction sequence 71 (genes listed for only part of it)
1) Uroporphyrinogen III <=> Precorrin 2. 2 S-Adenosyl-L-methionine + Uroporphyrinogen III <=> 2 S-Adenosyl-L-homocysteine + Precorrin 2 (R03194, EC 2.1.1.107). Catalysed by uroporphyrin-III C-methyltransferase: cobA (I6I06_04105), cobA (I6I06_08135); uroporphyrinogen III methyltransferase / synthase: hemDX.
2) Precorrin 2 <=> Sirohydrochlorin. Reaction R03947. No gene is listed for this step.
3) Sirohydrochlorin <=> Cobalt-sirohydrochlorin. Sirohydrochlorin + Cobalt ion <=> Cobalt-sirohydrochlorin + 2 H+ (R05807, EC 4.99.1.3). Catalysed by sirohydrochlorin cobaltochelatase: I6I06_08125.
4) Cobalt-sirohydrochlorin <=> Cobalt-factor III. Cobalt-sirohydrochlorin + S-Adenosyl-L-methionine <=> Cobalt-factor III + S-Adenosyl-L-homocysteine (R05808, EC 2.1.1.151). Catalysed by precorrin-2/cobalt-factor-2 C20-methyltransferase: I6I06_23415.
5) Cobalt-factor III <=> Cobalt-precorrin 4. S-Adenosyl-L-methionine + Cobalt-factor III + Reduced acceptor <=> S-Adenosyl-L-homocysteine + Cobalt-precorrin 4 + Acceptor (R11580, EC 2.1.1.272). Catalysed by cobalt-precorrin 5A hydrolase / cobalt-factor III methyltransferase / precorrin-3B C17-methyltransferase: cobJ (I6I06_23420).
6) Cobalt-precorrin 4 <=> Cobalt-precorrin 5A. Cobalt-precorrin 4 + S-Adenosyl-L-methionine <=> Cobalt-precorrin 5A + S-Adenosyl-L-homocysteine (R05810, EC 2.1.1.271). Catalysed by precorrin-4/cobalt-precorrin-4 C11-methyltransferase: cobM (I6I06_23385).
7) Cobalt-precorrin 5A <=> Cobalt-precorrin 5B. Cobalt-precorrin 5A + H2O <=> Cobalt-precorrin 5B + Acetaldehyde (R07772, EC 3.7.1.12). Catalysed by cobalt-precorrin 5A hydrolase / cobalt-factor III methyltransferase / precorrin-3B C17-methyltransferase: cobJ.
8) Cobalt-precorrin 5B <=> Cobalt-precorrin 6. Cobalt-precorrin 5B + S-Adenosyl-L-methionine <=> Cobalt-precorrin 6 + S-Adenosyl-L-homocysteine (R07773, EC 2.1.1.195). Catalysed by cobalt-precorrin-5B (C1)-methyltransferase: I6I06_23395.
9) Cobalt-precorrin 6 <=> Cobalt-dihydro-precorrin 6. Cobalt-precorrin 6 + NADH + H+ <=> Cobalt-dihydro-precorrin 6 + NAD+ (R05812, EC 1.3.1.106). Catalysed by precorrin-6A/cobalt-precorrin-6A reductase: I6I06_23390.
10) Cobalt-dihydro-precorrin 6 <=> Cobalt-precorrin 7. Cobalt-dihydro-precorrin 6 + S-Adenosyl-L-methionine <=> Cobalt-precorrin 7 + S-Adenosyl-L-homocysteine + CO2 (R07774, EC 2.1.1.196). Catalysed by precorrin-6B C5,15-methyltransferase / cobalt-precorrin-6B C5,C15-methyltransferase: I6I06_23400.
11) Cobalt-precorrin 7 <=> Cobalt-precorrin 8. Cobalt-precorrin 7 + S-Adenosyl-L-methionine <=> Cobalt-precorrin 8 + S-Adenosyl-L-homocysteine (R07775, EC 2.1.1.289). Catalysed by precorrin-6B C5,15-methyltransferase / cobalt-precorrin-6B C5,C15-methyltransferase: I6I06_23400.
12) Cobalt-precorrin 8 <=> Cobyrinate (R05814, EC 5.4.99.60). Catalysed by precorrin-8X/cobalt-precorrin-8 methylmutase: I6I06_23410.
13) Cobyrinate <=> Cob(II)yrinate a,c diamide. Cobyrinate + 2 L-Glutamine + 2 ATP + 2 H2O <=> Cob(II)yrinate a,c diamide + 2 L-Glutamate + 2 ADP + 2 Orthophosphate (R05815, EC 6.3.5.11). Catalysed by cobyrinic acid a,c-diamide synthase: I6I06_21755.

Reaction sequence 72 (genes listed for only part of it)
1) D-Ribulose 1,5-bisphosphate <=> 2-Phosphoglycolate + 3-Phospho-D-glycerate. D-Ribulose 1,5-bisphosphate + Oxygen <=> 3-Phospho-D-glycerate + 2-Phosphoglycolate (R03140, EC 4.1.1.39). Catalysed by ribulose-bisphosphate carboxylase large chain: I6I06_22545; ribulose-bisphosphate carboxylase small chain: I6I06_22540.
2) 2-Phosphoglycolate <=> Glycolate. 2-Phosphoglycolate + H2O <=> Glycolate + Orthophosphate (R01334, EC 3.1.3.18). Catalysed by phosphoglycolate phosphatase: I6I06_00170, I6I06_13925, gph (I6I06_22675).
3) Glycolate + Oxygen <=> Glyoxylate + Hydrogen peroxide (R00475, EC 1.1.3.15). Catalysed by glycolate dehydrogenase FAD-linked subunit: I6I06_09135; glycolate dehydrogenase FAD-binding subunit: glcE (I6I06_09140); glycolate dehydrogenase iron-sulfur subunit: glcF (I6I06_09145).
4) Hydrogen peroxide => Oxygen. 2 Hydrogen peroxide <=> Oxygen + 2 H2O (R00009, EC 1.11.1.6). Catalysed by catalase: I6I06_09175, I6I06_21715, katE (I6I06_23625).
5) From the product of step 3: Glyoxylate + L-Glutamate <=> 2-Oxoglutarate + Glycine. Glycine + 2-Oxoglutarate <=> Glyoxylate + L-Glutamate (R00372, EC 2.6.1.44, 2.6.1.-). Catalysed by alanine-glyoxylate transaminase / serine-glyoxylate transaminase / serine-pyruvate transaminase: I6I06_08790, I6I06_28265; 2-aminoadipate transaminase: I6I06_02565, I6I06_07400, I6I06_18030.
- Alternative to step 5: Glyoxylate <=> Glycine. L-Alanine + Glyoxylate <=> Pyruvate + Glycine (R00369, EC 2.6.1.44, 2.6.1.-). Catalysed by alanine-glyoxylate transaminase / serine-glyoxylate transaminase / serine-pyruvate transaminase: I6I06_08790, I6I06_28265; 2-aminoadipate transaminase: I6I06_02565, I6I06_07400, I6I06_18030.
6) Glycine <=> L-Serine. Reaction R00945 (I6I06_08920, I6I06_22235), as in step 4 of reaction sequence 22.
7) L-Serine + Glyoxylate <=> Hydroxypyruvate + Glycine (R00588, EC 2.6.1.45). Catalysed by alanine-glyoxylate transaminase / serine-glyoxylate transaminase / serine-pyruvate transaminase: I6I06_08790, I6I06_28265.
8) Hydroxypyruvate <=> D-Glycerate. D-Glycerate + NAD+ <=> Hydroxypyruvate + NADH + H+ (R01388, EC 1.1.1.29, 1.1.1.81). Catalysed by glycerate dehydrogenase: I6I06_18730; glyoxylate/hydroxypyruvate/2-ketogluconate reductase: I6I06_00125, I6I06_03330; glyoxylate/hydroxypyruvate reductase: I6I06_10425. Alternatively: D-Glycerate + NADP+ <=> Hydroxypyruvate + NADPH + H+ (R01392, EC 1.1.1.79, 1.1.1.81). Catalysed by glyoxylate/hydroxypyruvate/2-ketogluconate reductase: I6I06_00125, I6I06_03330; glyoxylate/hydroxypyruvate reductase: I6I06_10425.
9) D-Glycerate <=> 3-Phospho-D-glycerate. Reaction R01514. No gene is listed for this step.
10) From the product of step 7: Glycine <=> Ammonia. Reaction R01221 (gcvP, lpdA, gcvT, gcvH), as in step 4 of reaction sequence 50.

Reaction sequence 73 (genes listed for only part of it)
1) Uroporphyrinogen III <=> Precorrin 2. Reaction R03194 (cobA, hemDX), as in step 1 of reaction sequence 71.
2) Precorrin 2 <=> Precorrin 3A. S-Adenosyl-L-methionine + Precorrin 2 <=> S-Adenosyl-L-homocysteine + Precorrin 3A + H+ (R03948, EC 2.1.1.130). Catalysed by precorrin-2/cobalt-factor-2 C20-methyltransferase: I6I06_23415.
3) Precorrin 3A <=> Precorrin 3B. Precorrin 3A + Oxygen + NADH + H+ <=> Precorrin 3B + NAD+ + H2O (R05217, EC 1.14.13.83). Catalysed by precorrin-3B synthase: I6I06_23405.
4) Precorrin 3B <=> Precorrin 4. S-Adenosyl-L-methionine + Precorrin 3B <=> S-Adenosyl-L-homocysteine + Precorrin 4 (R05180, EC 2.1.1.131). Catalysed by cobalt-precorrin 5A hydrolase / cobalt-factor III methyltransferase / precorrin-3B C17-methyltransferase: cobJ.
5) Precorrin 4 <=> Precorrin 5. S-Adenosyl-L-methionine + Precorrin 4 <=> S-Adenosyl-L-homocysteine + Precorrin 5 (R05181, EC 2.1.1.133). Catalysed by precorrin-4/cobalt-precorrin-4 C11-methyltransferase: cobM.
6) Precorrin 5 <=> Precorrin 6X. Reaction R05219. No gene is listed for this step.
7) Precorrin 6X <=> Precorrin 6Y. Precorrin 6Y + NADP+ <=> Precorrin 6X + NADPH + H+ (R05150, EC 1.3.1.54). Catalysed by precorrin-6A/cobalt-precorrin-6A reductase: I6I06_23390.
8) Precorrin 6Y <=> Precorrin 8X. 2 S-Adenosyl-L-methionine + Precorrin 6Y <=> 2 S-Adenosyl-L-homocysteine + Precorrin 8X + CO2 (R05149, EC 2.1.1.132). Catalysed by precorrin-6B C5,15-methyltransferase / cobalt-precorrin-6B C5,C15-methyltransferase: I6I06_23400.
9) Precorrin 8X <=> Hydrogenobyrinate (R05177, EC 5.4.99.61). Catalysed by precorrin-8X/cobalt-precorrin-8 methylmutase: I6I06_23410.
10) Hydrogenobyrinate <=> Hydrogenobyrinate a,c diamide. Hydrogenobyrinate + 2 L-Glutamine + 2 ATP + 2 H2O <=> Hydrogenobyrinate a,c diamide + 2 Orthophosphate + 2 L-Glutamate + 2 ADP (R05224, EC 6.3.5.9). Catalysed by cobyrinic acid a,c-diamide synthase: I6I06_21755.
11) Hydrogenobyrinate a,c diamide <=> Cob(II)yrinate a,c diamide. Hydrogenobyrinate a,c diamide + Cobalt ion + ATP + H2O <=> Cob(II)yrinate a,c diamide + Orthophosphate + ADP + H+ (R05227, EC 6.6.1.2). Catalysed by cobaltochelatase CobN: cobN (I6I06_21780); cobaltochelatase CobS: I6I06_23170.

Reaction sequence 74 (genes listed for only part of it)
1) L-Aspartate <=> 4-Phospho-L-aspartate. Reaction R00480 (I6I06_01995), as in step 1 of reaction sequence 10.
2) 4-Phospho-L-aspartate <=> L-Aspartate 4-semialdehyde. Reaction R02291 (asd), as in step 2 of reaction sequence 10.
3) L-Aspartate 4-semialdehyde <=> L-Homoserine. Reaction R01773 (I6I06_04885), as in step 3 of reaction sequence 29. Alternatively: Reaction R01775 (I6I06_04885), as in step 3 of reaction sequence 29.
4) L-Homoserine <=> O-Succinyl-L-homoserine. Succinyl-CoA + L-Homoserine <=> CoA + O-Succinyl-L-homoserine (R01777, EC 2.3.1.46). Catalysed by homoserine O-acetyltransferase/O-succinyltransferase: I6I06_11015.
5) O-Succinyl-L-homoserine <=> L-Cystathionine. Reaction R03260. No gene is listed for this step.
6) From the product of step 3: L-Homoserine <=> O-Phospho-L-homoserine. Reaction R01771 (I6I06_17515), as in step 4 of reaction sequence 29.
7) O-Phospho-L-homoserine <=> L-Cystathionine. Reaction R13363. No gene is listed for this step.
8) L-Cystathionine <=> L-Homocysteine. L-Cystathionine + H2O <=> L-Homocysteine + Ammonia + Pyruvate (R01286, EC 4.4.1.13). Catalysed by cysteine-S-conjugate beta-lyase: I6I06_04650.
9) L-Homocysteine <=> L-Methionine. 5-Methyltetrahydrofolate + L-Homocysteine <=> Tetrahydrofolate + L-Methionine (R00946, EC 2.1.1.13). Catalysed by 5-methyltetrahydrofolate--homocysteine methyltransferase: I6I06_10300, metH (I6I06_10305). Alternatively: 5-Methyltetrahydropteroyltri-L-glutamate + L-Homocysteine <=> Tetrahydropteroyltri-L-glutamate + L-Methionine (R04405, EC 2.1.1.14). Catalysed by 5-methyltetrahydropteroyltriglutamate--homocysteine methyltransferase: metE (I6I06_23380).

Reaction sequence 75 (genes listed for only part of it)
1) Acetyl-CoA <=> Pyruvate. Reaction R01196 or R10866. No gene is listed for this step.
2) Pyruvate <=> Phosphoenolpyruvate. ATP + Pyruvate + H2O <=> AMP + Phosphoenolpyruvate + Orthophosphate (R00199, EC 2.7.9.2). Catalysed by pyruvate, water dikinase: ppsA (I6I06_02930).
3) Phosphoenolpyruvate <=> Oxaloacetate. Orthophosphate + Oxaloacetate <=> H2O + Phosphoenolpyruvate + CO2 (R00345, EC 4.1.1.31). Catalysed by phosphoenolpyruvate carboxylase: ppc (I6I06_07715).
4) Oxaloacetate <=> (S)-Malate. Reaction R00342 (I6I06_17205), as in step 10 of reaction sequence 7.
5) (S)-Malate <=> Fumarate. Reaction R01082 (I6I06_06370, I6I06_21420, fumC), as in step 9 of reaction sequence 7.
6) Fumarate <=> Succinate. Reaction R02164 (I6I06_17225, I6I06_17230, sdhC, sdhD, I6I06_21430, I6I06_21405, I6I06_21410), as in step 8 of reaction sequence 7.
7) Succinate <=> Succinyl-CoA. Reaction R00405 (sucD, sucC), as in step 7 of reaction sequence 7.
8) Succinyl-CoA <=> 2-Oxoglutarate. Reaction R01197. No gene is listed for this step.
9) 2-Oxoglutarate <=> Isocitrate. Reaction R00267 (icd, I6I06_20355, I6I06_26755), as in step 3 of reaction sequence 7.
10) Isocitrate <=> cis-Aconitate. Reaction R01900 (acnA), as in step 2 of reaction sequence 7.
11) cis-Aconitate <=> Citrate. Reaction R01325 (acnA), as in step 2 of reaction sequence 7.
12) Citrate <=> (3S)-Citryl-CoA. Reaction R01322. No gene is listed for this step.
13) (3S)-Citryl-CoA <=> Oxaloacetate + Acetyl-CoA. Reaction R00354. No gene is listed for this step.

Reaction sequence 76
1) Malonyl-[acyl-carrier protein] <=> Malonyl-[acp] methyl ester. S-Adenosyl-L-methionine + Malonyl-[acyl-carrier protein] <=> S-Adenosyl-L-homocysteine + Malonyl-[acp] methyl ester (R09543, EC 2.1.1.197). Catalysed by malonyl-CoA O-methyltransferase: I6I06_10010.
2) Malonyl-[acp] methyl ester <=> 3-Ketoglutaryl-[acp] methyl ester. Malonyl-[acp] methyl ester + Malonyl-[acyl-carrier protein] <=> 3-Ketoglutaryl-[acp] methyl ester + CO2 + Acyl-carrier protein (R10115, EC 2.3.1.179, 2.3.1.41). Catalysed by 3-oxoacyl-[acyl-carrier-protein] synthase I: I6I06_16280, I6I06_16300; 3-oxoacyl-[acyl-carrier-protein] synthase II: fabF, I6I06_16295.
3) 3-Ketoglutaryl-[acp] methyl ester <=> 3-Hydroxyglutaryl-[acp] methyl ester. 3-Ketoglutaryl-[acp] methyl ester + NADPH + H+ <=> 3-Hydroxyglutaryl-[acp] methyl ester + NADP+ (R10116, EC 1.1.1.100). Catalysed by 3-oxoacyl-[acyl-carrier protein] reductase: fabG, I6I06_03795, I6I06_03885, I6I06_05450, I6I06_06270, I6I06_06980, I6I06_07640, I6I06_18210, I6I06_25465.

This pathway is Metabolic pathways - Paraburkholderia ginsengisoli.
KEGG pathway pgis01100
